# Metabolic pathways - Mycobacterium lentiflavum (part 6 of 8)
KEGG pathway mlw01100
Organism: Mycobacterium lentiflavum (Prokaryotes > Bacteria > Actinomycetota > Mycobacterium)
Projected from a reference pathway through KEGG orthologs, so not all of it need apply to this organism.

## Further reactions
L-Arogenate <=> L-Phenylalanine. L-Arogenate <=> L-Phenylalanine + H2O + CO2 (R00691, EC 4.2.1.51). Catalysed by prephenate dehydratase: pheA.
L-Glutamate 5-semialdehyde <=> L-Glutamate. L-Glutamate 5-semialdehyde + NADP+ + H2O <=> L-Glutamate + NADPH + H+ (R13148, EC 1.2.1.88). Catalysed by 1-pyrroline-5-carboxylate dehydrogenase: pruA (MJO58_20940).
Nitrite <=> Ammonia. Ammonia + 3 NAD+ + 2 H2O <=> Nitrite + 3 NADH + 3 H+ (R00787, EC 1.7.1.15). Catalysed by nitrite reductase (NADH) large subunit: nirB (MJO58_02415); nitrite reductase (NADH) small subunit: nirD (MJO58_02420).
GDP-4-dehydro-6-deoxy-D-mannose <=> GDP-L-fucose. GDP-L-fucose + NADP+ <=> GDP-4-dehydro-6-deoxy-D-mannose + NADPH + H+ (R05692, EC 1.1.1.271). Catalysed by GDP-L-fucose synthase: MJO58_11655.
UDP-N-acetyl-D-mannosamine <=> UDP-N-acetyl-D-mannosaminouronate. UDP-N-acetyl-D-mannosamine + 2 NAD+ + H2O <=> UDP-N-acetyl-D-mannosaminouronate + 2 NADH + 2 H+ (R03317, EC 1.1.1.336). Catalysed by UDP-N-acetyl-D-mannosaminuronic acid dehydrogenase: MJO58_11645.
UDP-alpha-D-galactose <=> UDP-alpha-D-galactofuranose (R00505, EC 5.4.99.9). Catalysed by UDP-galactopyranose mutase: glf (MJO58_26885).
Hexadecanoic acid <=> Palmitoyl-CoA. ATP + Hexadecanoic acid + CoA <=> AMP + Palmitoyl-CoA + Diphosphate (R01280, EC 6.2.1.3). Catalysed by long-chain-fatty-acid---CoA ligase: MJO58_06520, MJO58_16390, MJO58_18050, MJO58_26260.
Ubiquinone + NADH + H+ => Ubiquinol + NAD+. Ubiquinone + NADH + H+ + 4 H+ <=> Ubiquinol + NAD+ + 4 H+ (R11945, EC 7.1.1.2). Catalysed by NADH-quinone oxidoreductase subunit A: MJO58_07110; NADH-quinone oxidoreductase subunit B: MJO58_07105; NADH-quinone oxidoreductase subunit C: MJO58_07100; NADH-quinone oxidoreductase subunit D: nuoD (MJO58_07095); NADH-quinone oxidoreductase subunit E: nuoE (MJO58_07090); NADH-quinone oxidoreductase subunit F: nuoF (MJO58_07085); NADH-quinone oxidoreductase subunit G: MJO58_07080; NADH-quinone oxidoreductase subunit H: nuoH (MJO58_07075); NADH-quinone oxidoreductase subunit J: MJO58_07065; NADH-quinone oxidoreductase subunit K: nuoK (MJO58_07060); NADH-quinone oxidoreductase subunit L: nuoL (MJO58_07055); NADH-quinone oxidoreductase subunit M: MJO58_07050; NADH-quinone oxidoreductase subunit N: nuoN (MJO58_07045).
D-Ribose 5-phosphate <=> 5-Phospho-alpha-D-ribose 1-diphosphate. ATP + D-Ribose 5-phosphate <=> AMP + 5-Phospho-alpha-D-ribose 1-diphosphate (R01049, EC 2.7.6.1). Catalysed by ribose-phosphate pyrophosphokinase: MJO58_21815.
D-Ribose 5-phosphate + D-Glyceraldehyde 3-phosphate + L-Glutamine <=> Pyridoxal phosphate. D-Ribose 5-phosphate + D-Glyceraldehyde 3-phosphate + L-Glutamine <=> Pyridoxal phosphate + L-Glutamate + 3 H2O + Orthophosphate (R10089, EC 4.3.3.6). Catalysed by pyridoxal 5'-phosphate synthase pdxS subunit: pdxS (MJO58_10550); pyridoxal 5'-phosphate synthase pdxT subunit: pdxT (MJO58_10560).
2-Oxoadipate <=> Glutaryl-CoA. 2-Oxoadipate + CoA + NAD+ <=> Glutaryl-CoA + CO2 + NADH + H+ (R01933, EC 1.2.1.-). Catalysed by dihydrolipoyl dehydrogenase: lpdA.
Malonyl-[acyl-carrier protein] + Hexadecanoyl-[acp] <=> 3-Oxostearoyl-[acp]. Hexadecanoyl-[acp] + Malonyl-[acyl-carrier protein] <=> 3-Oxostearoyl-[acp] + Acyl-carrier protein + CO2 (R07762, EC 2.3.1.-). Catalysed by fatty acid synthase, bacteria type: MJO58_19460.
3-Oxostearoyl-[acp] <=> (3R)-3-Hydroxyoctadecanoyl-[acyl-carrier protein]. 3-Oxostearoyl-[acp] + NADPH + H+ <=> (3R)-3-Hydroxyoctadecanoyl-[acyl-carrier protein] + NADP+ (R07763, EC 1.1.1.100, 2.3.1.-). Catalysed by 3-oxoacyl-[acyl-carrier protein] reductase: MJO58_01010, MJO58_02350, MJO58_04085, MJO58_06475, MJO58_15755, fabG, MJO58_20305, MJO58_25025; fatty acid synthase, bacteria type: MJO58_19460.
(3R)-3-Hydroxyoctadecanoyl-[acyl-carrier protein] <=> (2E)-Octadecenoyl-[acp]. (3R)-3-Hydroxyoctadecanoyl-[acyl-carrier protein] <=> (2E)-Octadecenoyl-[acp] + H2O (R07764, EC 2.3.1.-). Catalysed by fatty acid synthase, bacteria type: MJO58_19460.
(2E)-Octadecenoyl-[acp] <=> Octadecanoyl-[acyl-carrier protein]. (2E)-Octadecenoyl-[acp] + NADH + H+ <=> Octadecanoyl-[acyl-carrier protein] + NAD+ (R07765, EC 1.3.1.9, 2.3.1.-). Catalysed by enoyl-[acyl-carrier protein] reductase II: MJO58_14525; fatty acid synthase, bacteria type: MJO58_19460.
Retinol <=> Retinal. Retinol + NAD+ <=> Retinal + NADH + H+ (R02124, EC 1.1.1.1). Catalysed by S-(hydroxymethyl)glutathione dehydrogenase / alcohol dehydrogenase: MJO58_17600, MJO58_24505; alcohol dehydrogenase, propanol-preferring: MJO58_13855.
CoA <=> Acyl-carrier protein. CoA + Apo-[acyl-carrier protein] <=> Adenosine 3',5'-bisphosphate + Acyl-carrier protein (R01625, EC 2.7.8.7). Catalysed by holo-[acyl-carrier protein] synthase: MJO58_19455; enterobactin synthetase component D / holo-[acyl-carrier protein] synthase: MJO58_09430.
Acyl-carrier protein <=> Pantetheine 4'-phosphate. Acyl-carrier protein + H2O <=> Pantetheine 4'-phosphate + Apo-[acyl-carrier protein] (R01623, EC 3.1.4.14). Catalysed by [acyl-carrier-protein] phosphodiesterase: MJO58_09425.
Pantetheine 4'-phosphate <=> Dephospho-CoA. Dephospho-CoA + H2O <=> Pantetheine 4'-phosphate + AMP (R03036, EC 3.6.1.9). Catalysed by nucleoside triphosphate diphosphatase: MJO58_21780.
Hexadecanoyl-[acp] <=> Hexadecenoyl-[acyl-carrier protein]. Hexadecanoyl-[acp] + 2 Reduced ferredoxin + Oxygen + 2 H+ <=> Hexadecenoyl-[acyl-carrier protein] + 2 Oxidized ferredoxin + 2 H2O (R08161, EC 1.14.19.2). Catalysed by acyl-[acyl-carrier protein] desaturase: MJO58_12640, MJO58_24120; acyl-[acyl-carrier protein] desaturase: MJO58_21490.
Hexadecanoyl-[acp] <=> Palmitoyl-CoA. Hexadecanoyl-[acp] + CoA <=> Palmitoyl-CoA + Acyl-carrier protein (R10700, EC 2.3.1.-). Catalysed by fatty acid synthase, bacteria type: MJO58_19460.
Acetoacetyl-CoA <=> Acetoacetate. Succinyl-CoA + Acetoacetate <=> Succinate + Acetoacetyl-CoA (R00410, EC 2.8.3.5). Catalysed by 3-oxoacid CoA-transferase subunit B: MJO58_03100.
Acetoacetyl-CoA <=> Acetoacetate. ATP + Acetoacetate + CoA <=> AMP + Diphosphate + Acetoacetyl-CoA (R01357, EC 6.2.1.16). Catalysed by acetoacetyl-CoA synthetase: MJO58_22575.
Acetoacetyl-CoA <=> (S)-3-Hydroxybutanoyl-CoA. (S)-3-Hydroxybutanoyl-CoA + NADP+ <=> Acetoacetyl-CoA + NADPH + H+ (R01976, EC 1.1.1.157). Catalysed by 3-hydroxybutyryl-CoA dehydrogenase: MJO58_03710, MJO58_06450, MJO58_07745, MJO58_22385.
(S)-3-Hydroxybutanoyl-CoA <=> (R)-3-Hydroxybutanoyl-CoA (R03276, EC 5.1.2.3). Catalysed by 3-hydroxyacyl-CoA dehydrogenase / enoyl-CoA hydratase / 3-hydroxybutyryl-CoA epimerase: MJO58_23340.
(R)-3-Hydroxybutanoyl-CoA <=> Poly-beta-hydroxybutyrate. n (R)-3-Hydroxybutanoyl-CoA <=> Poly-beta-hydroxybutyrate + n CoA (R04254, EC 2.3.1.304). Catalysed by poly[(R)-3-hydroxyalkanoate] polymerase subunit PhaC: MJO58_06525, MJO58_14985.
3-Oxopropanoate <=> beta-Alanine. beta-Alanine + 2-Oxoglutarate <=> 3-Oxopropanoate + L-Glutamate (R00908, EC 2.6.1.19). Catalysed by 4-aminobutyrate aminotransferase / (S)-3-amino-2-methylpropionate transaminase / 5-aminovalerate transaminase: gabT.
Propanoyl-CoA <=> Propanoyl phosphate. Propanoyl-CoA + Orthophosphate <=> Propanoyl phosphate + CoA (R00921, EC 2.3.1.8). Catalysed by phosphate acetyltransferase: pta.
Propanoyl-CoA <=> 2-Methylacetoacetyl-CoA. Propanoyl-CoA + Acetyl-CoA <=> CoA + 2-Methylacetoacetyl-CoA (R00927, EC 2.3.1.16). Catalysed by acetyl-CoA acyltransferase: MJO58_24955, MJO58_25015, MJO58_06420, MJO58_09445, MJO58_21185, MJO58_23680.
2,5-Dichloro-4-oxohex-2-enedioate <=> 2,5-Dichloro-carboxymethylenebut-2-en-4-olide. 2,5-Dichloro-carboxymethylenebut-2-en-4-olide + H2O <=> 2,5-Dichloro-4-oxohex-2-enedioate (R06835, EC 3.1.1.45). Catalysed by carboxymethylenebutenolidase: MJO58_15725, MJO58_21650.
L-Glutamate <=> L-Glutamine. L-Glutamine + H2O <=> L-Glutamate + Ammonia (R00256, EC 3.5.1.2, 6.3.5.5). Catalysed by glutaminase: glsA (MJO58_26805); carbamoyl-phosphate synthase large subunit: carB; carbamoyl-phosphate synthase small subunit: carA; phosphoribosylformylglycinamidine synthase subunit PurQ / glutaminase: purQ.
L-Glutamate <=> D-Glutamate (R00260, EC 5.1.1.3). Catalysed by glutamate racemase: murI (MJO58_19995).
2-Oxoglutarate <=> L-Glutamate. 2 L-Glutamate + NADP+ <=> L-Glutamine + 2-Oxoglutarate + NADPH + H+ (R00114, EC 1.4.1.13). Catalysed by glutamate synthase (NADPH) large chain: gltB; glutamate synthase (NADPH) small chain: MJO58_27110.
L-Glutamate <=> (S)-1-Pyrroline-5-carboxylate. (S)-1-Pyrroline-5-carboxylate + NAD+ + 2 H2O <=> L-Glutamate + NADH + H+ (R00707, EC 1.2.1.88). Catalysed by 1-pyrroline-5-carboxylate dehydrogenase: pruA.
2-Oxoglutarate <=> L-Glutamate. L-Glutamate + NAD+ + H2O <=> 2-Oxoglutarate + Ammonia + NADH + H+ (R00243, EC 1.4.1.2). Catalysed by glutamate dehydrogenase: MJO58_19170.
Glycine + 2-Oxoglutarate <=> Glyoxylate + L-Glutamate. Glycine + H2O + Oxygen <=> Glyoxylate + Ammonia + Hydrogen peroxide (R00366, EC 1.4.3.3). Catalysed by D-amino-acid oxidase: MJO58_14185.
L-erythro-4-Hydroxyglutamate <=> L-1-Pyrroline-3-hydroxy-5-carboxylate. L-1-Pyrroline-3-hydroxy-5-carboxylate + NAD+ + 2 H2O <=> L-erythro-4-Hydroxyglutamate + NADH + H+ (R04444, EC 1.2.1.88). Catalysed by 1-pyrroline-5-carboxylate dehydrogenase: pruA.
L-erythro-4-Hydroxyglutamate <=> L-1-Pyrroline-3-hydroxy-5-carboxylate. L-1-Pyrroline-3-hydroxy-5-carboxylate + NADP+ + 2 H2O <=> L-erythro-4-Hydroxyglutamate + NADPH + H+ (R04445, EC 1.2.1.88). Catalysed by 1-pyrroline-5-carboxylate dehydrogenase: pruA.
L-erythro-4-Hydroxyglutamate <=> L-4-Hydroxyglutamate semialdehyde. L-erythro-4-Hydroxyglutamate + NADH + H+ <=> L-4-Hydroxyglutamate semialdehyde + NAD+ + H2O (R05051, EC 1.2.1.88). Catalysed by 1-pyrroline-5-carboxylate dehydrogenase: pruA.
Glyoxylate <=> Glycolate. Glycolate + Acceptor <=> Glyoxylate + Reduced acceptor (R00476, EC 1.1.99.14). Catalysed by glycolate dehydrogenase FAD-linked subunit: MJO58_17045, MJO58_20605.
(S)-Lactate <=> Acetate. (S)-Lactate + Oxygen <=> Acetate + CO2 + H2O (R00319, EC 1.13.12.4). Catalysed by lactate 2-monooxygenase: MJO58_09045.
Acetate <=> Acetyl adenylate. ATP + Acetate <=> Diphosphate + Acetyl adenylate (R00316, EC 6.2.1.1). Catalysed by acetyl-CoA synthetase: acsA, acs.
Acetyl adenylate <=> Acetyl-CoA. Acetyl adenylate + CoA <=> AMP + Acetyl-CoA (R00236, EC 6.2.1.1). Catalysed by acetyl-CoA synthetase: acsA, acs.
Acetaldehyde <=> Acetate. Acetaldehyde + NAD+ + H2O <=> Acetate + NADH + H+ (R00710, EC 1.2.1.3). Catalysed by aldehyde dehydrogenase (NAD+): MJO58_00520, MJO58_01385, MJO58_01665, MJO58_02235, MJO58_19480, MJO58_20870, MJO58_21190, MJO58_24470.
Acetaldehyde <=> Acetate. Acetaldehyde + NADP+ + H2O <=> Acetate + NADPH + H+ (R00711, EC 1.2.1.-). Catalysed by aldehyde dehydrogenase: MJO58_03660.
Acetyl phosphate <=> Acetate. Acetyl phosphate + H2O <=> Acetate + Orthophosphate (R00317, EC 3.6.1.7). Catalysed by acylphosphatase: MJO58_08880.
Pyruvate <=> L-Cysteine. L-Cysteine + H2O <=> Hydrogen sulfide + Pyruvate + Ammonia (R00782, EC 4.4.1.13, 4.4.1.28). Catalysed by cysteine-S-conjugate beta-lyase: MJO58_17545; L-cysteine desulfidase: MJO58_25670.
L-Cystine <=> Thiocysteine. L-Cystine + H2O <=> Pyruvate + Ammonia + Thiocysteine (R02408, EC 4.4.1.13). Catalysed by cysteine-S-conjugate beta-lyase: MJO58_17545.
D-Alanine <=> D-Alanyl-D-alanine. ATP + 2 D-Alanine <=> ADP + Orthophosphate + D-Alanyl-D-alanine (R01150, EC 6.3.2.4). Catalysed by D-alanine-D-alanine ligase: MJO58_08625.
Pyruvate <=> Mercaptopyruvate. Mercaptopyruvate + Thioredoxin <=> Hydrogen sulfide + Pyruvate + Thioredoxin disulfide (R03105, EC 2.8.1.2). Catalysed by thiosulfate/3-mercaptopyruvate sulfurtransferase: MJO58_06075, MJO58_17465, MJO58_24185.
Pyruvate <=> Acetate. Pyruvate + Ubiquinone + H2O <=> Acetate + Ubiquinol + CO2 (R03145, EC 1.2.5.1). Catalysed by pyruvate dehydrogenase (quinone): MJO58_06910.
L-Cysteine + [Enzyme]-cysteine <=> [Enzyme]-S-sulfanylcysteine. [Enzyme]-cysteine + L-Cysteine <=> [Enzyme]-S-sulfanylcysteine + L-Alanine (R07460, EC 2.8.1.7). Catalysed by cysteine desulfurase: MJO58_08430.
3-Sulfino-L-alanine <=> Hypotaurine. 3-Sulfino-L-alanine <=> Hypotaurine + CO2 (R02466, EC 4.1.1.15). Catalysed by glutamate decarboxylase: MJO58_05335.
Taurine <=> L-Cysteate. L-Cysteate <=> Taurine + CO2 (R01682, EC 4.1.1.15). Catalysed by glutamate decarboxylase: MJO58_05335.
Phosphoenolpyruvate <=> Pyruvate. Nucleoside triphosphate + Pyruvate <=> NDP + Phosphoenolpyruvate (R02320, EC 2.7.1.40). Catalysed by pyruvate kinase: pyk.
Phosphoenolpyruvate <=> Enolpyruvoyl-2-diphospho-5'-guanosine. Phosphoenolpyruvate + GTP <=> Enolpyruvoyl-2-diphospho-5'-guanosine + Diphosphate (R12646, EC 2.7.7.105). Catalysed by 2-phospho-L-lactate/phosphoenolpyruvate guanylyltransferase: cofC.
Enolpyruvoyl-2-diphospho-5'-guanosine <=> Dehydro coenzyme F420-0. Enolpyruvoyl-2-diphospho-5'-guanosine + 7,8-Didemethyl-8-hydroxy-5-deazariboflavin <=> GMP + Dehydro coenzyme F420-0 (R12648, EC 2.7.8.28). Catalysed by LPPG:FO 2-phospho-L-lactate transferase: cofD.
Dehydro coenzyme F420-0 <=> Coenzyme F420-0. Coenzyme F420-0 + FMN <=> Dehydro coenzyme F420-0 + Reduced FMN (R12720, EC 1.3.8.17). Catalysed by dehydro coenzyme F420 reductase / coenzyme F420-0:L-glutamate ligase / coenzyme F420-1:gamma-L-glutamate ligase: MJO58_06215.
Oxaloacetate <=> L-Aspartate. L-Aspartate + H2O + Oxygen <=> Oxaloacetate + Ammonia + Hydrogen peroxide (R00357, EC 1.4.3.16). Catalysed by L-aspartate oxidase: MJO58_11955.
2-Oxoglutarate <=> Succinyl-CoA. 2-Oxoglutarate + CoA + NAD+ <=> Succinyl-CoA + CO2 + NADH + H+ (R08549, EC 1.2.1.105). Catalysed by dihydrolipoyl dehydrogenase: lpdA; multifunctional 2-oxoglutarate metabolism enzyme: MJO58_20650.
D-Glutamate <=> D-Glutamine. D-Glutamine + H2O <=> D-Glutamate + Ammonia (R01579, EC 3.5.1.2). Catalysed by glutaminase: glsA; phosphoribosylformylglycinamidine synthase subunit PurQ / glutaminase: purQ.
Lanosterol <=> 4,4-Dimethyl-5alpha-cholesta-8,14,24-trien-3beta-ol. Lanosterol + 6 Reduced ferredoxin + 6 H+ + 3 Oxygen <=> 4,4-Dimethyl-5alpha-cholesta-8,14,24-trien-3beta-ol + Formate + 6 Oxidized ferredoxin + 4 H2O (R12323, EC 1.14.15.36). Catalysed by sterol 14alpha-demethylase: MJO58_24490.
Succinate semialdehyde <=> 2,4-Dihydroxyhept-2-enedioate. Succinate semialdehyde + Pyruvate <=> 2,4-Dihydroxyhept-2-enedioate (R01647, EC 4.1.2.52). Catalysed by 4-hydroxy-2-oxoheptanedioate aldolase: MJO58_01840.
2-Hydroxy-2,4-pentadienoate <=> 2-Hydroxy-6-oxonona-2,4-diene-1,9-dioate. 2-Hydroxy-2,4-pentadienoate + Succinate <=> 2-Hydroxy-6-oxonona-2,4-diene-1,9-dioate + H2O (R02603, EC 3.7.1.14). Catalysed by 2-hydroxy-6-oxonona-2,4-dienedioate hydrolase: MJO58_23595, MJO58_23870.
2-Methylpropanoyl-CoA <=> 2-Methylprop-2-enoyl-CoA. 2-Methylpropanoyl-CoA + Acceptor <=> 2-Methylprop-2-enoyl-CoA + Reduced acceptor (R02661, EC 1.3.8.5, 1.3.8.7). Catalysed by acyl-CoA dehydrogenase: MJO58_00220, MJO58_00795, MJO58_01515, MJO58_01685, MJO58_02280, MJO58_07140, MJO58_07200, MJO58_07840, MJO58_12960, MJO58_15385, MJO58_22725, MJO58_23690, MJO58_26530; short-chain 2-methylacyl-CoA dehydrogenase: MJO58_19280.
2-Methylprop-2-enoyl-CoA <=> (S)-3-Hydroxyisobutyryl-CoA. 2-Methylprop-2-enoyl-CoA + H2O <=> (S)-3-Hydroxyisobutyryl-CoA (R04224, EC 4.2.1.17). Catalysed by enoyl-CoA hydratase: MJO58_11400, MJO58_19255, MJO58_21590; 3-hydroxyacyl-CoA dehydrogenase / enoyl-CoA hydratase / 3-hydroxybutyryl-CoA epimerase: MJO58_23340.
(S)-3-Hydroxyisobutyrate <=> (S)-Methylmalonate semialdehyde. (S)-3-Hydroxyisobutyrate + NAD+ <=> (S)-Methylmalonate semialdehyde + NADH + H+ (R05066, EC 1.1.1.31). Catalysed by 3-hydroxyisobutyrate dehydrogenase: mmsB (MJO58_05075).
(S)-Methylmalonate semialdehyde <=> Propanoyl-CoA. (S)-Methylmalonate semialdehyde + CoA + NAD+ <=> Propanoyl-CoA + CO2 + NADH + H+ (R00935, EC 1.2.1.27). Catalysed by malonate-semialdehyde dehydrogenase (acetylating) / methylmalonate-semialdehyde dehydrogenase: MJO58_05085.
(S)-Methylmalonate semialdehyde <=> Methylmalonate. (S)-Methylmalonate semialdehyde + NAD+ + H2O <=> Methylmalonate + NADH + H+ (R03869, EC 1.2.1.3). Catalysed by aldehyde dehydrogenase (NAD+): MJO58_00520, MJO58_01385, MJO58_01665, MJO58_02235, MJO58_19480, MJO58_20870, MJO58_21190, MJO58_24470.
(S)-Methylmalonate semialdehyde <=> L-3-Aminoisobutanoate. L-3-Aminoisobutanoate + 2-Oxoglutarate <=> (S)-Methylmalonate semialdehyde + L-Glutamate (R04188, EC 2.6.1.22). Catalysed by 4-aminobutyrate aminotransferase / (S)-3-amino-2-methylpropionate transaminase / 5-aminovalerate transaminase: gabT.
2-Phenylacetamide <=> Phenylacetic acid. 2-Phenylacetamide + H2O <=> Phenylacetic acid + Ammonia (R02540, EC 3.5.1.4). Catalysed by amidase: MJO58_09070, MJO58_18425, MJO58_20565, MJO58_23975.
Phenylacetic acid <=> Phenylacetaldehyde. Phenylacetaldehyde + NAD+ + H2O <=> Phenylacetic acid + NADH + H+ (R02536, EC 1.2.1.39). Catalysed by phenylacetaldehyde dehydrogenase: MJO58_17780.
Benzene-1,2,4-triol <=> 2-Maleylacetate. Benzene-1,2,4-triol + Oxygen <=> 2-Maleylacetate (R03891, EC 1.13.11.37). Catalysed by hydroxyquinol 1,2-dioxygenase: MJO58_16995.
Benzene-1,2,4-triol <=> 3-Hydroxy-cis,cis-muconate. Benzene-1,2,4-triol + Oxygen <=> 3-Hydroxy-cis,cis-muconate (R04061, EC 1.13.11.37). Catalysed by hydroxyquinol 1,2-dioxygenase: MJO58_16995.
L-Phenylalanine <=> 2-Phenylacetamide. L-Phenylalanine + Oxygen <=> 2-Phenylacetamide + CO2 (R00698, EC 1.11.1.21). Catalysed by catalase-peroxidase: katG (MJO58_14735).
4-Hydroxyphenylacetaldehyde <=> 4-Hydroxyphenylacetate. 4-Hydroxyphenylacetaldehyde + NAD+ + H2O <=> 4-Hydroxyphenylacetate + NADH + H+ (R02695, EC 1.2.1.39). Catalysed by phenylacetaldehyde dehydrogenase: MJO58_17780.
Mandelonitrile <=> Prunasin. Prunasin + H2O <=> Mandelonitrile + D-Glucose (R02558, EC 3.2.1.21). Catalysed by beta-glucosidase: MJO58_02020.
Prunasin <=> Amygdalin. Prunasin + D-Glucose <=> Amygdalin + H2O (R02985, EC 3.2.1.21). Catalysed by beta-glucosidase: MJO58_02020.
Quercetin <=> Isoquercitrin. Isoquercitrin + H2O <=> Quercetin + beta-D-Glucose (R13065, EC 3.2.1.21). Catalysed by beta-glucosidase: MJO58_02020.
4-Coumaryl alcohol <=> p-Hydroxyphenyl lignin (R04007, EC 1.11.1.21). Catalysed by catalase-peroxidase: katG.
Coniferyl alcohol <=> Guaiacyl lignin (R02596, EC 1.11.1.21). Catalysed by catalase-peroxidase: katG.
Sinapyl alcohol <=> Syringyl lignin (R03919, EC 1.11.1.21). Catalysed by catalase-peroxidase: katG.
Itaconate <=> Itaconyl-CoA. ATP + Itaconate + CoA <=> ADP + Orthophosphate + Itaconyl-CoA (R02404, EC 6.2.1.5). Catalysed by succinyl-CoA synthetase alpha subunit: sucD; succinyl-CoA synthetase beta subunit: sucC.
D-Fructose 6-phosphate <=> D-Fructose 1,6-bisphosphate. Diphosphate + D-Fructose 6-phosphate <=> Orthophosphate + D-Fructose 1,6-bisphosphate (R00764, EC 2.7.1.90). Catalysed by ATP-dependent phosphofructokinase / diphosphate-dependent phosphofructokinase: MJO58_08490.
GTP <=> GMP. GTP + H2O <=> GMP + Diphosphate (R00426, EC 3.6.1.9). Catalysed by nucleoside triphosphate diphosphatase: MJO58_21780.
GTP <=> Guanosine 3'-diphosphate 5'-triphosphate. ATP + GTP <=> AMP + Guanosine 3'-diphosphate 5'-triphosphate (R00429, EC 2.7.6.5). Catalysed by GTP diphosphokinase / guanosine-3',5'-bis(diphosphate) 3'-diphosphatase: MJO58_10665.
Guanosine 3'-diphosphate 5'-triphosphate <=> Guanosine 3',5'-bis(diphosphate). Guanosine 3'-diphosphate 5'-triphosphate + H2O <=> Guanosine 3',5'-bis(diphosphate) + Orthophosphate (R03409, EC 3.6.1.11, 3.6.1.40). Catalysed by exopolyphosphatase / guanosine-5'-triphosphate,3'-diphosphate pyrophosphatase: MJO58_03840, MJO58_21755.
Guanosine 3',5'-bis(diphosphate) <=> GDP. Guanosine 3',5'-bis(diphosphate) + H2O <=> GDP + Diphosphate (R00336, EC 3.1.7.2). Catalysed by GTP diphosphokinase / guanosine-3',5'-bis(diphosphate) 3'-diphosphatase: MJO58_10665.
GDP <=> GTP. GTP + Pyruvate <=> GDP + Phosphoenolpyruvate (R00430, EC 2.7.1.40). Catalysed by pyruvate kinase: pyk.
GTP <=> 3',5'-Cyclic GMP. GTP <=> 3',5'-Cyclic GMP + Diphosphate (R00434, EC 4.6.1.1). Catalysed by adenylate cyclase: MJO58_04305, MJO58_12110, MJO58_12835, MJO58_20555, MJO58_21475, MJO58_25475.
Guanosine <=> Guanine. Guanosine + H2O <=> Guanine + D-Ribose (R01677, EC 3.2.2.1). Catalysed by purine nucleosidase: MJO58_05585.
Guanine <=> GMP. GMP + Diphosphate <=> Guanine + 5-Phospho-alpha-D-ribose 1-diphosphate (R01229, EC 2.4.2.8). Catalysed by hypoxanthine phosphoribosyltransferase: hpt (MJO58_25390).
Xanthosine <=> Xanthine. Xanthosine + H2O <=> Xanthine + D-Ribose (R02143, EC 3.2.2.1). Catalysed by purine nucleosidase: MJO58_05585.
Xanthine <=> Xanthosine 5'-phosphate. Xanthosine 5'-phosphate + Diphosphate <=> Xanthine + 5-Phospho-alpha-D-ribose 1-diphosphate (R02142, EC 2.4.2.8). Catalysed by hypoxanthine phosphoribosyltransferase: hpt.
Xanthosine <=> Xanthine. Xanthosine + Orthophosphate <=> Xanthine + alpha-D-Ribose 1-phosphate (R02297, EC 2.4.2.1). Catalysed by purine-nucleoside phosphorylase: MJO58_05915.
1,7-Dimethylxanthine <=> 5-Acetylamino-6-formylamino-3-methyluracil (R07940, EC 2.3.1.5). Catalysed by arylamine N-acetyltransferase: MJO58_25065.
dGTP <=> dGMP. dGTP + H2O <=> dGMP + Diphosphate (R01855, EC 3.6.1.-). Catalysed by XTP/dITP diphosphohydrolase: rdgB (MJO58_19980).
dGTP <=> Deoxyguanosine. dGTP + H2O <=> Deoxyguanosine + Triphosphate (R01856, EC 3.1.5.1). Catalysed by dGTPase: MJO58_18365.
Deoxyguanosine <=> Guanine. Deoxyguanosine + Orthophosphate <=> Guanine + 2-Deoxy-D-ribose 1-phosphate (R01969, EC 2.4.2.1). Catalysed by purine-nucleoside phosphorylase: MJO58_05915.
Dihydrofolate <=> Folate. Dihydrofolate + NAD+ <=> Folate + NADH + H+ (R02235, EC 1.5.1.3). Catalysed by dihydrofolate reductase: MJO58_09625.
Folate <=> Tetrahydrofolate. Tetrahydrofolate + 2 NAD+ <=> Folate + 2 NADH + 2 H+ (R00937, EC 1.5.1.3). Catalysed by dihydrofolate reductase: MJO58_09625.
Folinic acid <=> 5,10-Methenyltetrahydrofolate. ATP + Folinic acid + H+ <=> ADP + Orthophosphate + 5,10-Methenyltetrahydrofolate (R02301, EC 6.3.3.2). Catalysed by 5-formyltetrahydrofolate cyclo-ligase: MJO58_22675.
Tetrahydrofolate <=> 10-Formyltetrahydrofolate. L-Methionyl-tRNA + 10-Formyltetrahydrofolate <=> Tetrahydrofolate + N-Formylmethionyl-tRNA (R03940, EC 2.1.2.9). Catalysed by methionyl-tRNA formyltransferase: fmt (MJO58_11115).
Tetrahydrofolate <=> 5,10-Methenyltetrahydrofolate. 5'-Phosphoribosylglycinamide + 5,10-Methenyltetrahydrofolate + H2O <=> 5'-Phosphoribosyl-N-formylglycinamide + Tetrahydrofolate (R04326, EC 2.1.2.2). Catalysed by phosphoribosylglycinamide formyltransferase 1: purN.
Folate <=> Tetrahydrofolate. Tetrahydrofolate + 2 NADP+ <=> Folate + 2 NADPH + 2 H+ (R00940, EC 1.5.1.3). Catalysed by dihydrofolate reductase: MJO58_09625.
Dihydrofolate <=> Folate. Dihydrofolate + NADP+ <=> Folate + NADPH + H+ (R02236, EC 1.5.1.3). Catalysed by dihydrofolate reductase: MJO58_09625.
L-Methionine <=> Methanethiol. O-Acetyl-L-homoserine + Methanethiol <=> L-Methionine + Acetate (R00651, EC 2.5.1.49). Catalysed by O-acetylhomoserine (thiol)-lyase: MJO58_05730.
Thiosulfate <=> Sulfite. Thiosulfate + Cyanide ion <=> Sulfite + Thiocyanate (R01931, EC 2.8.1.1). Catalysed by thiosulfate/3-mercaptopyruvate sulfurtransferase: MJO58_06075, MJO58_17465, MJO58_24185.
Adenylyl sulfate <=> P1,P4-Bis(5'-adenosyl)tetraphosphate. Adenylyl sulfate + ATP <=> Sulfate + P1,P4-Bis(5'-adenosyl)tetraphosphate (R01618, EC 2.7.7.53). Catalysed by ATP adenylyltransferase: MJO58_10510.
AMP <=> Adenosine. ATP + Adenosine <=> ADP + AMP (R00185, EC 2.7.1.20). Catalysed by adenosine kinase: MJO58_16480.
Adenosine <=> Adenine. Adenosine + H2O <=> Adenine + D-Ribose (R01245, EC 3.2.2.1). Catalysed by purine nucleosidase: MJO58_05585.
Adenosine <=> Adenine. Adenosine + Orthophosphate <=> Adenine + alpha-D-Ribose 1-phosphate (R01561, EC 2.4.2.1). Catalysed by purine-nucleoside phosphorylase: MJO58_05915; purine-nucleoside/S-methyl-5'-thioadenosine phosphorylase / adenosine deaminase: pgeF.
AMP <=> Adenine. AMP + Diphosphate <=> Adenine + 5-Phospho-alpha-D-ribose 1-diphosphate (R00190, EC 2.4.2.7). Catalysed by adenine phosphoribosyltransferase: MJO58_10660.
P1,P4-Bis(5'-adenosyl)tetraphosphate <=> ADP. ADP + ATP <=> Orthophosphate + P1,P4-Bis(5'-adenosyl)tetraphosphate (R00126, EC 2.7.7.53). Catalysed by ATP adenylyltransferase: MJO58_10510.
ATP <=> AMP. ATP + H2O <=> AMP + Diphosphate (R00087, EC 3.6.1.9). Catalysed by nucleoside triphosphate diphosphatase: MJO58_21780.
ATP <=> 3',5'-Cyclic AMP. ATP <=> 3',5'-Cyclic AMP + Diphosphate (R00089, EC 4.6.1.1). Catalysed by adenylate cyclase: MJO58_04305, MJO58_12110, MJO58_12835, MJO58_20555, MJO58_21475, MJO58_25475.
dATP <=> dADP. dATP + Pyruvate <=> dADP + Phosphoenolpyruvate (R01138, EC 2.7.1.40). Catalysed by pyruvate kinase: pyk.
dADP <=> dAMP. ATP + dAMP <=> ADP + dADP (R01547, EC 2.7.4.3). Catalysed by adenylate kinase: MJO58_05025.
Deoxyadenosine <=> Deoxyinosine. Deoxyadenosine + H2O <=> Deoxyinosine + Ammonia (R02556, EC 3.5.4.4). Catalysed by adenosine deaminase: MJO58_05855.
Deoxyadenosine <=> Adenine. Deoxyadenosine + Orthophosphate <=> Adenine + 2-Deoxy-D-ribose 1-phosphate (R02557, EC 2.4.2.1). Catalysed by purine-nucleoside phosphorylase: MJO58_05915.
Methanesulfonic acid <=> Sulfite. Methanesulfonic acid + Reduced FMN + Oxygen <=> FMN + Sulfite + H2O + Formaldehyde (R10206, EC 1.14.14.34, 1.14.14.5). Catalysed by alkanesulfonate monooxygenase: MJO58_03970.
Methanethiol <=> Dimethyl sulfide. S-Adenosyl-L-methionine + Methanethiol <=> S-Adenosyl-L-homocysteine + Dimethyl sulfide (R11546, EC 2.1.1.334). Catalysed by methanethiol S-methyltransferase: MJO58_06335.
Cob(I)yrinate a,c diamide <=> Adenosyl cobyrinate a,c diamide. Cob(I)yrinate a,c diamide + ATP <=> Adenosyl cobyrinate a,c diamide + Triphosphate (R05220, EC 2.5.1.17). Catalysed by cob(I)alamin adenosyltransferase: MJO58_20125; cob(I)alamin adenosyltransferase: cobO.
1-(5'-Phosphoribosyl)-5-amino-4-imidazolecarboxamide <=> 5-Amino-4-imidazolecarboxyamide. 1-(5'-Phosphoribosyl)-5-amino-4-imidazolecarboxamide + Diphosphate <=> 5-Amino-4-imidazolecarboxyamide + 5-Phospho-alpha-D-ribose 1-diphosphate (R04378, EC 2.4.2.7). Catalysed by adenine phosphoribosyltransferase: MJO58_10660.
Inosine <=> Hypoxanthine. Inosine + H2O <=> Hypoxanthine + D-Ribose (R01770, EC 3.2.2.1). Catalysed by purine nucleosidase: MJO58_05585.
Hypoxanthine <=> Deoxyinosine. Deoxyinosine + Orthophosphate <=> Hypoxanthine + 2-Deoxy-D-ribose 1-phosphate (R02748, EC 2.4.2.1). Catalysed by purine-nucleoside phosphorylase: MJO58_05915.
IMP <=> Hypoxanthine. IMP + Diphosphate <=> Hypoxanthine + 5-Phospho-alpha-D-ribose 1-diphosphate (R01132, EC 2.4.2.8). Catalysed by hypoxanthine phosphoribosyltransferase: hpt.
IMP <=> GMP. IMP + Ammonia + NADP+ <=> GMP + NADPH + H+ (R01134, EC 1.7.1.7). Catalysed by GMP reductase: MJO58_13790.
Dimethylallyl diphosphate <=> tRNA containing 6-isopentenyladenosine. Dimethylallyl diphosphate + tRNA adenine <=> Diphosphate + tRNA containing 6-isopentenyladenosine (R01122, EC 2.5.1.75). Catalysed by tRNA dimethylallyltransferase: miaA (MJO58_09785).
3-Methyl-2-oxobutanoic acid <=> L-Valine. L-Valine + Pyruvate <=> 3-Methyl-2-oxobutanoic acid + L-Alanine (R01215, EC 2.6.1.66). Catalysed by alanine-synthesizing transaminase: MJO58_02880.
D-Fructose <=> D-Fructose 6-phosphate. ATP + D-Fructose <=> ADP + D-Fructose 6-phosphate (R00760, EC 2.7.1.4). Catalysed by fructokinase: MJO58_22920.
D-Fructose 1-phosphate <=> Glycerone phosphate. D-Fructose 1-phosphate <=> Glycerone phosphate + D-Glyceraldehyde (R02568, EC 4.1.2.13). Catalysed by fructose-bisphosphate aldolase, class I: MJO58_00810; fructose-bisphosphate aldolase, class II: fbaA.
alpha-D-Glucose <=> beta-D-Glucose (R01602, EC 5.1.3.3). Catalysed by aldose 1-epimerase: MJO58_03000, MJO58_07300.
beta-D-Glucose <=> beta-D-Glucose 6-phosphate. ATP + beta-D-Glucose <=> ADP + beta-D-Glucose 6-phosphate (R01600, EC 2.7.1.2). Catalysed by glucokinase: MJO58_04530.
beta-D-Glucose <=> beta-D-Glucose 6-phosphate. Polyphosphate + beta-D-Glucose <=> Polyphosphate + beta-D-Glucose 6-phosphate (R02187, EC 2.7.1.63). Catalysed by polyphosphate glucokinase: MJO58_09910.
CTP <=> CMP. CTP + H2O <=> CMP + Diphosphate (R00515, EC 3.6.1.9, 3.6.1.-). Catalysed by nucleoside triphosphate diphosphatase: MJO58_21780; nucleoside triphosphate pyrophosphatase: MJO58_06080.
Cytidine <=> Uridine. Cytidine + H2O <=> Uridine + Ammonia (R01878, EC 3.5.4.5). Catalysed by cytidine deaminase: MJO58_05845.
CDP <=> CMP. ATP + CMP <=> ADP + CDP (R00512, EC 2.7.4.25). Catalysed by CMP/dCMP kinase: cmk (MJO58_12605).
dCTP <=> dUTP. dCTP + H2O <=> dUTP + Ammonia (R02325, EC 3.5.4.13). Catalysed by dCTP deaminase: dcd (MJO58_02840).
dUDP <=> dUMP. ATP + dUMP <=> ADP + dUDP (R02098, EC 2.7.4.9). Catalysed by dTMP kinase: MJO58_06290.
(S)-5-Amino-3-oxohexanoic acid <=> L-3-Aminobutyryl-CoA. (S)-5-Amino-3-oxohexanoic acid + Acetyl-CoA <=> L-3-Aminobutyryl-CoA + Acetoacetate (R10564, EC 2.3.1.247). Catalysed by 3-keto-5-aminohexanoate cleavage enzyme: MJO58_22580.
D-Proline <=> 1-Pyrroline-2-carboxylate. D-Proline + Oxygen <=> 1-Pyrroline-2-carboxylate + Hydrogen peroxide (R02894, EC 1.4.3.3). Catalysed by D-amino-acid oxidase: MJO58_14185.
L-Serine <=> L-Cysteine. L-Serine + Hydrogen sulfide <=> L-Cysteine + H2O (R00891, EC 4.2.1.22). Catalysed by cystathionine beta-synthase: MJO58_21560.
L-Serine <=> 5,10-Methylenetetrahydromethanopterin. L-Serine + 5,6,7,8-Tetrahydromethanopterin <=> 5,10-Methylenetetrahydromethanopterin + Glycine + H2O (R09099, EC 2.1.2.1). Catalysed by glycine hydroxymethyltransferase: MJO58_21495.
Chitobiose <=> N-Acetyl-D-glucosamine. Chitobiose + H2O <=> 2 N-Acetyl-D-glucosamine (R00022, EC 3.2.1.52). Catalysed by beta-N-acetylhexosaminidase: MJO58_02330.
Uroporphyrinogen I <=> Coproporphyrinogen I. Uroporphyrinogen I <=> Coproporphyrinogen I + 4 CO2 (R04972, EC 4.1.1.37). Catalysed by uroporphyrinogen decarboxylase: hemE.
Protoporphyrin <=> Magnesium protoporphyrin. ATP + Protoporphyrin + Magnesium cation + H2O <=> ADP + Orthophosphate + Magnesium protoporphyrin + 2 H+ (R03877, EC 6.6.1.1). Catalysed by magnesium chelatase subunit D: MJO58_09325; magnesium chelatase subunit I: MJO58_22770.
Heme <=> Heme O. Heme + H2O + trans,trans-Farnesyl diphosphate <=> Heme O + Diphosphate (R07411, EC 2.5.1.141). Catalysed by heme o synthase: MJO58_11300.
Heme O <=> Heme A. Heme O + H2O + 2 Acceptor <=> Heme A + 2 Reduced acceptor (R07412, EC 1.17.99.9). Catalysed by heme a synthase: MJO58_11320.
